Glycolysis / Gluconeogenesis in Amylolactobacillus amylophilus DSM 20533 = JCM 1125
Subsystem of Lactobacillus amylophilus DSM 20533 = JCM 1125 (Tjmoutinho/Lactobacillus), a genome-scale metabolic model of Amylolactobacillus amylophilus DSM 20533 = JCM 1125. It holds 20 reactions and 21 genes.
The model file names no subsystems; reactions are grouped by the subsystem or pathway that their identifiers have in BiGG, VMH, KEGG or MetaCyc, so a group may be only a fragment of its pathway.

1. ITP:oxaloacetate carboxy-lyase (adding ITP; phosphoenolpyruvate-forming) (rxn00519_c), EC 4.1.1.32
   Oxaloacetate + ITP ⇌ CO2 + Phosphoenolpyruvate + IDP  (cytosol)
   Genes: 1423721_._4_._peg_._1124

2. ATP:pyruvate 2-O-phosphotransferase (rxn00148_c), EC 2.7.1.40
   ATP + Pyruvate ⇌ ADP + Phosphoenolpyruvate + H+  (cytosol)
   Genes: 1423721_._4_._peg_._588

3. GTP:oxaloacetate carboxy-lyase (adding GTP;phosphoenolpyruvate-forming) (rxn00305_c), EC 4.1.1.32
   Oxaloacetate + GTP ⇌ CO2 + GDP + Phosphoenolpyruvate  (cytosol)
   Genes: 1423721_._4_._peg_._1124

4. 2-phospho-D-glycerate hydro-lyase (phosphoenolpyruvate-forming) (rxn00459_c), EC 4.2.1.11
   2-Phospho-D-glycerate ⇌ H2O + Phosphoenolpyruvate  (cytosol)
   Genes: 1423721_._4_._peg_._385

5. Salicin 6-phosphate glucohydrolase (rxn03482_c), EC 3.2.1.86
   H2O + Salicin-6P → beta-D-Glucose 6-phosphate + Saligenin  (cytosol)
   Genes: (1423721_._4_._peg_._1089 or 1423721_._4_._peg_._1104 or 1423721_._4_._peg_._1105 or 1423721_._4_._peg_._1107) or (1423721_._4_._peg_._1089 or 1423721_._4_._peg_._1104 or 1423721_._4_._peg_._1105 or 1423721_._4_._peg_._1107)

6. beta-D-Glucose 6-phosphate ketol-isomerase (rxn02380_c), EC 5.3.1.9
   beta-D-Glucose 6-phosphate ⇌ D-fructose-6-phosphate  (cytosol)
   Genes: 1423721_._4_._peg_._467

7. ATP:beta-D-glucose 6-phosphotransferase (rxn01169_c), EC 2.7.1.1, 2.7.1.2
   ATP + beta-D-Glucose ⇌ ADP + H+ + beta-D-Glucose 6-phosphate  (cytosol)
   Genes: 1423721_._4_._peg_._835

8. alpha-D-Glucose 6-phosphate ketol-isomerase (rxn01977_c), EC 5.1.3.15, 5.3.1.9
   D-glucose-6-phosphate ⇌ beta-D-Glucose 6-phosphate  (cytosol)
   Genes: 1423721_._4_._peg_._467

9. D-Glyceraldehyde-3-phosphate:NAD+ oxidoreductase(phosphorylating) (rxn00781_c), EC 1.2.1.12, 1.2.1.59
   NAD + Phosphate + Glyceraldehyde3-phosphate ⇌ NADH + H+ + 1,3-Bisphospho-D-glycerate  (cytosol)
   Genes: 1423721_._4_._peg_._382

10. ATP:3-phospho-D-glycerate 1-phosphotransferase (rxn01100_c), EC 2.7.2.3
   ATP + 3-Phosphoglycerate ⇌ ADP + 1,3-Bisphospho-D-glycerate  (cytosol)
   Genes: 1423721_._4_._peg_._383

11. 3-phospho-D-glycerate 1,2-phosphomutase (rxn01216_c), EC 5.4.2.1, 5.4.2.4
   H+ + 1,3-Bisphospho-D-glycerate ⇌ DPG  (cytosol)
   Genes: 1423721_._4_._peg_._367

12. (S)-Lactate:NAD+ oxidoreductase (rxn00499_c), EC 1.1.1.27
   NAD + L-Lactate ⇌ NADH + Pyruvate + H+  (cytosol)
   Genes: 1423721_._4_._peg_._1065 or 1423721_._4_._peg_._1065

13. pyruvate:thiamin diphosphate acetaldehydetransferase (decarboxylating) (rxn00011_c), EC 1.2.4.1, 2.2.1.6, 4.1.1.1
   Pyruvate + TPP + H+ → CO2 + 2-Hydroxyethyl-ThPP  (cytosol)
   Genes: 1423721_._4_._peg_._549 and 1423721_._4_._peg_._550

14. 2-(alpha-Hydroxyethyl)thiamine diphosphate:lipoamide (rxn02342_c), EC 1.2.4.1
   Lipoamide + 2-Hydroxyethyl-ThPP ⇌ TPP + S-Acetyldihydrolipoamide  (cytosol)
   Genes: 1423721_._4_._peg_._549 and 1423721_._4_._peg_._550

15. acetyl-CoA:enzyme N6-(dihydrolipoyl)lysine S-acetyltransferase (rxn01871_c), EC 2.3.1.12
   Acetyl-CoA + Dihydrolipoamide ⇌ CoA + S-Acetyldihydrolipoamide  (cytosol)
   Genes: 1423721_._4_._peg_._551

16. D-glyceraldehyde-3-phosphate aldose-ketose-isomerase (rxn00747_c), EC 5.3.1.1
   Glyceraldehyde3-phosphate ⇌ Glycerone-phosphate  (cytosol)
   Genes: 1423721_._4_._peg_._384

17. Arbutin 6-phosphate glucohydrolase (rxn03481_c), EC 3.2.1.86
   H2O + Arbutin-6P → Quinol + beta-D-Glucose 6-phosphate  (cytosol)
   Genes: (1423721_._4_._peg_._1089 or 1423721_._4_._peg_._1104 or 1423721_._4_._peg_._1105 or 1423721_._4_._peg_._1107) or (1423721_._4_._peg_._1089 or 1423721_._4_._peg_._1104 or 1423721_._4_._peg_._1105 or 1423721_._4_._peg_._1107)

18. 2-Phospho-D-glycerate 2,3-phosphomutase (rxn01106_c), EC 5.4.2.1, 5.4.2.11, 5.4.2.12
   2-Phospho-D-glycerate ⇌ 3-Phosphoglycerate  (cytosol)
   Genes: 1423721_._4_._peg_._1151 or 1423721_._4_._peg_._1550

19. Ethanol:NAD+ oxidoreductase (rxn00543_c), EC 1.1.1.1, 1.1.1.71
   NAD + Ethanol ⇌ NADH + H+ + Acetaldehyde  (cytosol)
   Genes: 1423721_._4_._peg_._715 or 1423721_._4_._peg_._715

20. alpha-D-Glucose 1-phosphate 1,6-phosphomutase (rxn00704_c), EC 5.4.2.2, 5.4.2.5
   Glucose-1-phosphate ⇌ D-glucose-6-phosphate  (cytosol)
   Genes: 1423721_._4_._peg_._1579